# De Novo Triacylglycerol Biosynthesis TG(16:1(9Z)/20:2(11Z,14Z)/18:3(6Z,9Z,12Z)) (SMP0032869, PW033769)

Organism: Homo sapiens
Category: Metabolite Pathway / Metabolic

## Reactions
1. NADH + Dihydroxyacetone phosphate + Hydrogen Ion => NAD + Glycerol 3-phosphate; enzyme: Glycerol-3-phosphate dehydrogenase [NAD(+)], cytoplasmic (GPD1)
2. Palmitoleyl-CoA + Glycerol 3-phosphate => Coenzyme A + LPA(16:1(9Z)/0:0); enzyme: Glycerol-3-phosphate acyltransferase 1, mitochondrial (GPAM)
3. LPA(16:1(9Z)/0:0) + Eicosadienoyl-CoA => Coenzyme A + PA(16:1(9Z)/20:2(11Z,14Z)); enzyme: 1-acyl-sn-glycerol-3-phosphate acyltransferase alpha (AGPAT1)
4. Water + PA(16:1(9Z)/20:2(11Z,14Z)) => DG(16:1(9Z)/20:2(11Z,14Z)/0:0) + Phosphate; enzyme: Phosphatidate phosphatase LPIN1 (LPIN1)
5. DG(16:1(9Z)/20:2(11Z,14Z)/0:0) + gamma-Linolenoyl-CoA => TG(16:1(9Z)/20:2(11Z,14Z)/18:3(6Z,9Z,12Z)) + Coenzyme A; enzyme: Diacylglycerol O-acyltransferase 1 (DGAT1)

## Linked pathways
Glycolysis via Dihydroxyacetone phosphate

## Proteins
Glycerol-3-phosphate acyltransferase 1, mitochondrial (GPAM, Q9HCL2); Glycerol-3-phosphate dehydrogenase [NAD(+)], cytoplasmic (GPD1, P21695); 1-acyl-sn-glycerol-3-phosphate acyltransferase alpha (AGPAT1, Q99943); Diacylglycerol O-acyltransferase 1 (DGAT1, O75907); Phosphatidate phosphatase LPIN1 (LPIN1, Q14693)

## Metabolites
Coenzyme A; DG(16:1(9Z)/20:2(11Z,14Z)/0:0); Dihydroxyacetone phosphate; Eicosadienoyl-CoA; Glycerol 3-phosphate; Hydrogen Ion; LPA(16:1(9Z)/0:0); NAD; NADH; PA(16:1(9Z)/20:2(11Z,14Z)); Palmitoleyl-CoA; Phosphate; TG(16:1(9Z)/20:2(11Z,14Z)/18:3(6Z,9Z,12Z)); Water; gamma-Linolenoyl-CoA

## Summary
A triglyceride (TG, triacylglycerol, TAG, or triacylglyceride) is an ester derived from glycerol and three fatty acids. Triglycerides are the main constituents of body fat in humans and other animals, as well as vegetable fat. They are also present in the blood to enable the bidirectional transference of adipose fat and blood glucose from the liver, and are a major component of human skin oils. (Wikipedia) De novo biosynthesis of triglycerides is also known as the phosphatidic acid pathway, and it is mainly associated with the liver and adipose tissue. All membrane-localized enzymes are coloured dark green in the image. First, dihydroxyacetone phosphate (or glycerone phosphate) from glycolysis is used by the cytosolic enzyme glycerol-3-phosphate dehydrogenase [NAD(+)] to synthesize sn-glycerol 3-phosphate. Second, the mitochondrial outer membrane enzyme glycerol-3-phosphate acyltransferase esterifies an acyl-group to the sn-1 position of sn-glycerol 3-phosphate to form 1-acyl-sn-glycerol 3-phosphate (lysophosphatidic acid or LPA). The next three steps are localized to the endoplasmic reticulum membrane. The enzyme 1-acyl-sn-glycerol-3-phosphate acyltransferase converts LPA into phosphatidic acid (1,2-diacyl-sn-glycerol 3-phosphate) by esterifying an acyl-group to the sn-2 position of the glycerol backbone. Next, magnesium-dependent phosphatidate phosphatase catalyzes the conversion of phosphatidic acid into diacylglycerol. Last, the enzyme diacylglycerol O-acyltransferase synthesizes triacylglycerol from diacylglycerol and a fatty acyl-CoA.

## References
PMID 18238778, PMID 21873652, PMID 16214399, PMID 8944226, PMID 24549054, PMID 7772607, PMID 14702039, PMID 17974005